Tryptophan metabolism in Oxalobacter formigenes 1 (metagenomic species pangenome msp_1019)
Subsystem of Gut microbiome atlas model msp_1019, a genome-scale metabolic model of Oxalobacter formigenes 1 (metagenomic species pangenome msp_1019). It holds 10 reactions.
The model file names no subsystems; reactions are grouped by the subsystem or pathway that their identifiers have in BiGG, VMH, KEGG or MetaCyc, so a group may be only a fragment of its pathway.

reaction | equation | compartment | EC | gene rule | PMID
L-Tryotophan indole-lyase (deaminating) | H2O + L-Tryptophan => NH3 + Pyruvate + indol | cytosol | 4.1.99.1 | - | -
N-Formylanthranilate amidohydrolase | H2O + Formylanthranilate <=> Formate + H+ + Anthranilate | cytosol | 3.5.1.9 | - | -
N-Formyl-L-kynurenine amidohydrolase | H2O + N-Formylkynurenine <=> Formate + H+ + L-Kynurenine | cytosol | 3.5.1.9 | - | -
Aryl-formylamine amidohydrolase | H2O + 5-Hydroxy-N-formylkynurenine <=> Formate + H+ + 5-Hydroxykynurenine | cytosol | 3.5.1.9 | - | -
L-Kynurenine,NADPH:oxygen oxidoreductase (3-hydroxylating) | NADPH + O2 + H+ + L-Kynurenine => H2O + NADP + 3-Hydroxy-L-kynurenine | cytosol | 1.14.13.9 | - | -
2-Oxoadipate:lipoamde 2-oxidoreductase(decarboxylating and | NAD + CoA + 2-Oxoadipate => NADH + CO2 + Glutaryl-CoA | cytosol | 1.2.4.2, 1.8.1.4, 2.3.1.61 | - | -
Indole-3-acetaldehyde:NAD+ oxidoreductase | H2O + NAD + Indoleacetaldehyde => NADH + 2 H+ + Indoleacetate | cytosol | 1.2.1.3 | - | -
3-Indoleacetonitrile aminohydrolase | 2 H2O + 3-Indoleacetonitrile <=> NH3 + Indoleacetate | cytosol | 3.5.5.1 | - | -
Indole-3-acetamide amidohydrolase | H2O + Indole-3-acetamide => NH3 + Indoleacetate | cytosol | 3.5.1.4 | - | -
5-Hydroxyindoleacetaldehyde:NAD+ oxidoreductase | H2O + NAD + 5-Hydroxyindoleacetaldehyde => NADH + 2 H+ + 5-Hydroxyindoleacetate | cytosol | 1.2.1.3 | - | -